GCA_003315195.1 (dienerlab/2026_strain_course): L-cysteine biosynthesis III (from L-homocysteine)
Organism: an organism or community that the file does not name
6 reactions and 6 genes.

1. L-cystathionine cysteine-lyase (deaminating; 2-oxobutanoate-forming) (rxn00742_c0), EC 4.4.1.1, 4.4.1.28
   H2O + Cystathionine → NH3 + 2-Oxobutyrate + L-Cysteine  (cytosol)
   Genes: QNRV01000001_1_155 or QNRV01000002_1_1 or QNRV01000008_1_47 or QNRV01000008_1_48 or QNRV01000009_1_59

2. L-Cysteine hydrogen-sulfide-lyase (deaminating; pyruvate-forming) (rxn00566_c0), EC 4.4.1.1, 4.4.1.28
   H2O + L-Cysteine → H+ + NH3 + Pyruvate + H2S  (cytosol)
   Genes: QNRV01000001_1_155 or QNRV01000001_1_31 or QNRV01000002_1_1 or QNRV01000008_1_47 or QNRV01000008_1_48 or QNRV01000009_1_59
   KEGG R00782; MetaNetX MNXR96994

3. L-Cystine L-Cysteine-lyase (deaminating) (rxn01735_c0), EC 4.4.1.1, 4.4.1.28
   H2O + L-Cystine ⇌ NH3 + Pyruvate + Thiocysteine  (cytosol)
   Genes: QNRV01000001_1_155 or QNRV01000001_1_31 or QNRV01000002_1_1 or QNRV01000008_1_47 or QNRV01000008_1_48 or QNRV01000009_1_59
   KEGG R02408; MetaNetX MNXR96943

4. Selenomethionine methanethiol-lyase (deaminating) (rxn03263_c0), EC 4.4.1.1, 4.4.1.28
   H2O + Selenomethionine ⇌ NH3 + 2-Oxobutyrate + Methaneselenol  (cytosol)
   Genes: QNRV01000001_1_155 or QNRV01000002_1_1 or QNRV01000008_1_47 or QNRV01000008_1_48 or QNRV01000009_1_59
   KEGG R04770; MetaNetX MNXR109104

5. Selenocystathionine Lysteine-lyase (deaminating) (rxn03374_c0), EC 4.4.1.1, 4.4.1.28
   H2O + Selenocystathionine ⇌ NH3 + 2-Oxobutyrate + Selenocysteine  (cytosol)
   Genes: QNRV01000001_1_155 or QNRV01000002_1_1 or QNRV01000008_1_47 or QNRV01000008_1_48 or QNRV01000009_1_59
   KEGG R04930; MetaNetX MNXR104315

6. 2-Aminobut-2-enoate aminohydrolase (spontaneous) (rxn14167_c0), EC 4.4.1.1, 4.4.1.28
   H2O + 2-Aminobut-2-enoate → NH3 + 2-Oxobutyrate  (cytosol)
   Genes: QNRV01000001_1_155 or QNRV01000002_1_1 or QNRV01000008_1_47 or QNRV01000008_1_48 or QNRV01000009_1_59
   KEGG R08637; MetaNetX MNXR112157

Genes: QNRV01000001_1_155, QNRV01000001_1_31, QNRV01000002_1_1, QNRV01000008_1_47, QNRV01000008_1_48, QNRV01000009_1_59